Phosphate and sulfur in an organism or community that the file does not name
Subsystem of iYO844 (lolmomarchal/BMI_206_project), a genome-scale metabolic model of an organism or community that the file does not name. It holds 13 reactions and 7 genes.

1. alkaline phosphatase Dihydroneopterin, EC 3.1.3.1
   7,8-dihydroneopterin 3'-triphosphate(4-) + 3 H2O => 2 Amino 4 hydroxy 6 D erythro 1 2 3 trihydroxypropyl 7 8 dihydropteridine + 2 hydron + 3 phosphate  (cytosol)
   Genes: BG10183 or BG10697

2. sulfate adenylyltransferase, EC 2.7.7.4
   ATP(4-) + hydron + sulfate <=> 5'-adenylyl sulfate(2-) + diphosphate(3-)  (cytosol)
   Genes: BG13378

3. inorganic diphosphatase, EC 3.6.1.1
   H2O + diphosphate(3-) => hydron + 2 phosphate  (cytosol)
   Genes: BG10014

4. sulfite reductase (NADPH2), EC 1.8.1.2
   3 H2O + hydrosulfide + 3 NADP(3-) <=> 4 hydron + 3 NADPH(4-) + sulfite  (cytosol)
   Genes: BG14099 or BG14100

5. alkaline phosphatase, EC 3.1.3.1
   glycerone phosphate(2-) + H2O <=> dihydroxyacetone + phosphate  (cytosol)
   Genes: BG10183 or BG10697

6. fmnRD dependent monooxygenase methanesulfonate
   Flavin mononucleotide reduced + methanesulfonate + dioxygen => formaldehyde + Flavin mononucleotide + hydron + H2O + sulfite  (cytosol)
   Genes: BG10658

7. FMN dependent monooxygenase ethanesulfonate
   ethanesulfonate + Flavin mononucleotide reduced + dioxygen => acetaldehyde + Flavin mononucleotide + hydron + H2O + sulfite  (cytosol)
   Genes: BG10658

8. FMN dependent monooxygenase butanesulfonate
   Butanesulfonate + Flavin mononucleotide reduced + dioxygen => butanal + Flavin mononucleotide + hydron + H2O + sulfite  (cytosol)
   Genes: BG10658

9. FMN dependent monooxygenase hexanesulfonate
   Flavin mononucleotide reduced + Hexanesulfonate + dioxygen => Flavin mononucleotide + hydron + H2O + hexanal + sulfite  (cytosol)
   Genes: BG10658

10. FMN dependent monooxygenase taurine
   Flavin mononucleotide reduced + dioxygen + 2-aminoethanesulfonate => 2-aminoacetaldehyde + Flavin mononucleotide + hydron + H2O + sulfite  (cytosol)
   Genes: BG10658

11. FMN dependent monooxygenase sulfoacetate
   Flavin mononucleotide reduced + dioxygen + sulfonatoacetate => Flavin mononucleotide + glyoxylate + hydron + H2O + sulfite  (cytosol)
   Genes: BG10658

12. FMN dependent monooxygenase isethionate
   Flavin mononucleotide reduced + isethionate + dioxygen => Flavin mononucleotide + (Z)-1,2-ethenediol + hydron + H2O + sulfite  (cytosol)
   Genes: BG10658

13. Trimetaphosphate hydrolase, EC 3.6.1.2
   H2O + Trimetaphosphate => hydron + triphosphate(4-)  (cytosol)